One subsystem of AGORA2 Bifidobacterium dentium JCVIHMP022, a genome-scale metabolic model of Bifidobacterium dentium JCVIHMP022, version 2.01: 10 reactions and 18 genes.

1. Alanine Racemase, EC 5.1.1.1
   L-alanine <=> D-alanine  (cytosol)
   Genes: 553191.3.1859.peg or 553191.3.1860.peg

2. D-alanine--D-alanine ligase (EC 6.3.2.4)
   2 D-alanine + ATP => ADP + D-Alanyl-D-alanine + H+ + phosphate  (cytosol)

3. N-Acetyl-L-Aspartate Amidohydrolase, EC 3.5.1.15
   N-acetyl-L-aspartate(2-) + H2O => Acetate + L-aspartate  (cytosol)
   Genes: WP_003841791.1 or HMPREF9003_RS00335

4. Argininosuccinate Synthase, EC 6.3.4.5
   L-aspartate + ATP + L-citrulline => AMP + N(omega)-(L-Arginino)succinate + H+ + Diphosphate  (cytosol)
   Genes: 553191.3.215_23.peg

5. Argininosuccinate Lyase, EC 4.3.2.1
   N(omega)-(L-Arginino)succinate <=> L-arginine + Fumarate  (cytosol)
   Genes: 553191.3.1156_25.peg or 553191.3.214_26.peg

6. Asparagine Synthase (Glutamine-Hydrolysing), EC 6.3.5.4
   L-aspartate + ATP + L-glutamine + H2O => AMP + L-asparagine + L-glutamate + H+ + Diphosphate  (cytosol)
   Genes: 553191.3.636_11.peg

7. L-Asparagine:hydroxylamine gamma-aspartyltransferase
   L-asparagine + H+ + Hydroxylamine <=> L-Aspartylhydroxamate + Ammonium  (cytosol)
   Genes: WP_003842513.1

8. L-Asparagine Amidohydrolase / Cyanoamino Acid Metabolism / Nitrogen Metabolism Ec:3.5.1.1 Ec:3.5.1.38
   L-asparagine + H2O => L-aspartate + Ammonium  (cytosol)
   Genes: 553191.3.1676_15.peg

9. L-aspartase, EC 4.3.1.1
   L-aspartate => Fumarate + Ammonium  (cytosol)
   Genes: HMPREF9003_RS10420 or WP_003842748.1

10. Aspartate Transaminase, EC 2.6.1.1
   2-Oxoglutarate + L-aspartate <=> L-glutamate + Oxaloacetate  (cytosol)
   Genes: 553191.3.1841.peg or 553191.3.2027.peg or 553191.3.2111.peg or 553191.3.2166.peg or 553191.3.2191.peg or 553191.3.37.peg

Subsystem: Alanine and aspartate metabolism